Terpenoid backbone biosynthesis in Gardnerella vaginalis
Subsystem of 2702.479 (emmamglass/bacterialvaginosis_interactions), a genome-scale metabolic model of Gardnerella vaginalis. It holds 9 reactions and 7 genes.
The model file names no subsystems; reactions are grouped by the subsystem or pathway that their identifiers have in BiGG, VMH, KEGG or MetaCyc, so a group may be only a fragment of its pathway.
Gene identifiers with a prefix, such as tfr:BR63_04245, appear to be sequence matches in KEGG and can belong to other species.

- 1-Hydroxy-2-methyl-2-butenyl 4-diphosphate + NADH + H+ -> H2O + NAD + DMAPP in the cytosol. (E)-4-hydroxy-3-methylbut-2-en-1-yl diphosphate reductase (EC 1.17.1.2), encoded by tfr:BR63_04245.
- DMAPP + Isopentenyldiphosphate -> PPi + H+ + Geranyldiphosphate in the cytosol. (2E,6E)-farnesyl diphosphate synthetase (EC 2.5.1.1), encoded by gvg:HMPREF0421_20604.
- Isopentenyldiphosphate + Geranyldiphosphate -> Farnesyldiphosphate + PPi + H+ in the cytosol. (2E,6E)-farnesyl diphosphate synthase (EC 2.5.1.10), encoded by gvg:HMPREF0421_20604.
- Isopentenyldiphosphate + Farnesyldiphosphate -> Geranylgeranyl diphosphate + PPi + H+ in the cytosol. Trans,Trans-Farnesyl-Diphosphate:Isopentenyl-Diphosphate Farnesyltranstransferase (EC 2.5.1.29), encoded by gvg:HMPREF0421_20604.
- Isopentenyldiphosphate <-> DMAPP in the cytosol. Isopentenylpyrophosphate Isomerase (EC 5.3.3.2), encoded by piv:NCTC13079_01562 or gvg:HMPREF0421_21151.
- NADPH + H+ + 1-Hydroxy-2-methyl-2-butenyl 4-diphosphate -> H2O + NADP + Isopentenyldiphosphate in the cytosol. (E)-4-hydroxy-3-methylbut-2-en-1-yl diphosphate reductase (EC 1.17.1.2), encoded by tfr:BR63_04245.
- trans,trans,cis-Geranylgeranyl diphosphate + 7 Isopentenyldiphosphate -> 7 PPi + 7 H+ + Bactoprenyl diphosphate in the cytosol. Di-Trans,Poly-Cis-Decaprenyl-Diphosphate:Isopentenyl-Diphosphate (EC 2.5.1.31), encoded by gvg:HMPREF0421_20508.
- Mevalonic acid + 2 NAD + CoA <-> HMG-CoA + 2 NADH + 2 H+ in the cytosol. Hydroxymethylglutaryl-Coa Reductase (EC 1.1.1.88), encoded by gvh:HMPREF9231_0431.
- 5-diphosphomevalonate + ATP -> Isopentenyldiphosphate + ADP + Phosphate + CO2 in the cytosol. Atp:(R)-5-Diphosphomevalonate Carboxy-Lyase (Adding Atp; Isopentenyl-Diphosphate-Forming) (EC 4.1.1.33), encoded by gvg:HMPREF0421_21152.